One subsystem of Mergem of CHO translated to metanetx (mergem v1.1.0) (natJimenez/eukaryo_methods), a genome-scale metabolic model of an organism or community that the file does not name: 7 reactions and 818 genes (part 1 of 4).

1. CTP synthetase
   ATP + UTP + L-glutamine + H2O -> 2 H+ + ADP + phosphate + CTP + L-glutamate  (cytosol)
   Genes: gp_EGV__NINE____SEVEN____ZERO____SIX____SEVEN______FOUR____SIX______ONE__ or gp_EGW__ZERO____TWO____ONE____THREE____ZERO______FOUR____SIX______ONE__ or gp_EGV__NINE____SEVEN____ONE____ZERO____FOUR______FOUR____SIX______ONE__

2. ribonucleoside triphosphate phosphatase
   H2O + CTP -> H+ + phosphate + CDP  (cytosol)
   Genes: gp_EGW__ZERO____SIX____NINE____ONE____ZERO______FOUR____SIX______ONE__ or gp_EGV__NINE____NINE____EIGHT____FIVE____EIGHT______FOUR____SIX______ONE__ or gp_EGW__ONE____ZERO____THREE____FOUR____TWO______FOUR____SIX______ONE__ or gp_EGW__ONE____TWO____FIVE____ONE____FIVE______FOUR____SIX______ONE__ or gp_EGW__ZERO____ONE____ONE____EIGHT____SIX______FOUR____SIX______ONE__ or gp_EGW__ZERO____SIX____FIVE____FOUR____FOUR______FOUR____SIX______ONE__ or gp_EGW__ZERO____FOUR____FOUR____FIVE____ONE______FOUR____SIX______ONE__ or gp_EGV__NINE____EIGHT____SIX____TWO____FOUR______FOUR____SIX______ONE__ or gp_EGW__ONE____TWO____SIX____ZERO____NINE______FOUR____SIX______ONE__ or gp_EGV__NINE____SIX____FIVE____EIGHT____ONE______FOUR____SIX______ONE__ or gp_EGW__ONE____ZERO____FOUR____ONE____SEVEN______FOUR____SIX______ONE__ or gp_EGW__ZERO____ONE____NINE____FIVE____EIGHT______FOUR____SIX______ONE__ or gp_EGV__NINE____FIVE____SEVEN____TWO____ONE______FOUR____SIX______ONE__ or gp_EGV__NINE____THREE____TWO____SEVEN____NINE______FOUR____SIX______ONE__ or gp_EGV__NINE____SIX____FOUR____FIVE____FIVE______FOUR____SIX______ONE__ or gp_EGW__ZERO____THREE____SEVEN____ONE____SIX______FOUR____SIX______ONE__ or gp_EGV__NINE____FIVE____EIGHT____ZERO____ZERO______FOUR____SIX______ONE__ or gp_EGW__ONE____ONE____SIX____ONE____EIGHT______FOUR____SIX______ONE__ or gp_EGW__ZERO____NINE____THREE____TWO____NINE______FOUR____SIX______ONE__ or gp_EGV__NINE____EIGHT____ZERO____ZERO____FOUR______FOUR____SIX______ONE__ or gp_EGV__NINE____EIGHT____SIX____ZERO____SEVEN______FOUR____SIX______ONE__ or gp_EGW__ZERO____ZERO____SIX____NINE____FOUR______FOUR____SIX______ONE__ or gp_EGV__NINE____FIVE____FIVE____NINE____ZERO______FOUR____SIX______ONE__ or gp_EGW__ZERO____TWO____ONE____NINE____FIVE______FOUR____SIX______ONE__ or gp_EGW__ONE____ONE____EIGHT____FIVE____SIX______FOUR____SIX______ONE__ or gp_EGV__NINE____THREE____TWO____FOUR____FOUR______FOUR____SIX______ONE__ or gp_EGV__NINE____EIGHT____FOUR____THREE____ONE______FOUR____SIX______ONE__ or gp_EGW__ZERO____EIGHT____FIVE____ZERO____THREE______FOUR____SIX______ONE__ or gp_EGV__NINE____FOUR____SIX____THREE____ONE______FOUR____SIX______ONE__ or gp_EGW__ZERO____SIX____ZERO____FOUR____NINE______FOUR____SIX______ONE__ or gp_EGW__ONE____FOUR____ZERO____THREE____FIVE______FOUR____SIX______ONE__ or gp_EGV__NINE____FIVE____TWO____SEVEN____ONE______FOUR____SIX______ONE__ or gp_EGV__NINE____NINE____ONE____SEVEN____FOUR______FOUR____SIX______ONE__ or gp_EGW__ZERO____EIGHT____TWO____SEVEN____FIVE______FOUR____SIX______ONE__ or gp_EGV__NINE____SEVEN____THREE____FIVE____SIX______FOUR____SIX______ONE__ or gp_EGV__NINE____ONE____SEVEN____ZERO____TWO______FOUR____SIX______ONE__ or gp_EGW__ZERO____THREE____SEVEN____EIGHT____EIGHT______FOUR____SIX______ONE__ or gp_EGW__ZERO____SIX____SIX____NINE____FIVE______FOUR____SIX______ONE__ or gp_EGW__ONE____FOUR____ZERO____SIX____ONE______FOUR____SIX______ONE__ or gp_EGW__ZERO____ONE____ZERO____SIX____EIGHT______FOUR____SIX______ONE__ or gp_EGW__ZERO____THREE____SEVEN____NINE____ZERO______FOUR____SIX______ONE__ or gp_EGW__ONE____ONE____FIVE____TWO____EIGHT______FOUR____SIX______ONE__ or gp_EGV__NINE____THREE____EIGHT____NINE____ONE______FOUR____SIX______ONE__ or gp_EGW__ZERO____THREE____FOUR____FIVE____FIVE______FOUR____SIX______ONE__ or gp_EGW__ZERO____ONE____SIX____SIX____ONE______FOUR____SIX______ONE__ or gp_EGW__ONE____FOUR____TWO____ONE____FIVE______FOUR____SIX______ONE__ or gp_EGV__NINE____ONE____EIGHT____TWO____EIGHT______FOUR____SIX______ONE__ or gp_EGV__NINE____SEVEN____NINE____TWO____SEVEN______FOUR____SIX______ONE__ or gp_EGW__ZERO____SIX____FOUR____EIGHT____EIGHT______FOUR____SIX______ONE__ or gp_EGW__ZERO____SIX____SIX____FIVE____ONE______FOUR____SIX______ONE__ or gp_EGW__ONE____FOUR____TWO____ONE____NINE______FOUR____SIX______ONE__ or gp_EGW__ONE____THREE____SEVEN____SIX____EIGHT______FOUR____SIX______ONE__ or gp_EGW__ZERO____ZERO____SEVEN____ONE____FOUR______FOUR____SIX______ONE__ or gp_EGV__NINE____SEVEN____THREE____NINE____TWO______FOUR____SIX______ONE__ or gp_EGW__ZERO____NINE____ONE____ONE____ZERO______FOUR____SIX______ONE__ or gp_EGW__ONE____FIVE____THREE____SEVEN____ONE______FOUR____SIX______ONE__ or gp_EGW__ZERO____NINE____FIVE____ONE____THREE______FOUR____SIX______ONE__ or gp_EGV__NINE____TWO____FOUR____EIGHT____ONE______FOUR____SIX______ONE__ or gp_EGV__NINE____SIX____SEVEN____EIGHT____EIGHT______FOUR____SIX______ONE__ or gp_EGW__ZERO____ZERO____EIGHT____ONE____TWO______FOUR____SIX______ONE__ or gp_EGW__ONE____ONE____ONE____SIX____SIX______FOUR____SIX______ONE__ or gp_EGV__NINE____SIX____ZERO____ZERO____SIX______FOUR____SIX______ONE__ or gp_EGW__ZERO____ZERO____SEVEN____SEVEN____NINE______FOUR____SIX______ONE__ or gp_EGW__ZERO____SEVEN____ZERO____SEVEN____EIGHT______FOUR____SIX______ONE__ or gp_EGW__ZERO____ZERO____SIX____FIVE____FOUR______FOUR____SIX______ONE__ or gp_EGW__ZERO____ONE____SIX____EIGHT____THREE______FOUR____SIX______ONE__ or gp_EGV__NINE____FOUR____EIGHT____NINE____TWO______FOUR____SIX______ONE__ or gp_EGW__ZERO____FOUR____THREE____SEVEN____EIGHT______FOUR____SIX______ONE__ or gp_EGW__ZERO____TWO____TWO____EIGHT____ZERO______FOUR____SIX______ONE__ or gp_EGW__ZERO____SEVEN____SIX____ZERO____SEVEN______FOUR____SIX______ONE__ or gp_EGV__NINE____FIVE____ONE____SEVEN____SEVEN______FOUR____SIX______ONE__ or gp_EGW__ZERO____EIGHT____NINE____FOUR____ONE______FOUR____SIX______ONE__ or gp_EGW__ONE____ZERO____FIVE____SEVEN____FIVE______FOUR____SIX______ONE__ or gp_EGV__NINE____NINE____ZERO____EIGHT____FIVE______FOUR____SIX______ONE__ or gp_EGW__ONE____ZERO____FOUR____ZERO____FOUR______FOUR____SIX______ONE__ or gp_EGV__NINE____TWO____ZERO____SIX____TWO______FOUR____SIX______ONE__ or gp_EGW__ZERO____NINE____TWO____SEVEN____NINE______FOUR____SIX______ONE__ or gp_EGW__ONE____THREE____EIGHT____SEVEN____ONE______FOUR____SIX______ONE__ or gp_EGW__ZERO____SIX____SEVEN____TWO____FIVE______FOUR____SIX______ONE__ or gp_EGV__NINE____NINE____SIX____TWO____TWO______FOUR____SIX______ONE__ or gp_EGW__ZERO____FOUR____SEVEN____NINE____EIGHT______FOUR____SIX______ONE__ or gp_EGV__NINE____SEVEN____TWO____EIGHT____NINE______FOUR____SIX______ONE__ or gp_EGV__NINE____ONE____EIGHT____FIVE____NINE______FOUR____SIX______ONE__ or gp_EGV__NINE____NINE____SIX____NINE____FIVE______FOUR____SIX______ONE__ or gp_EGW__ONE____TWO____NINE____TWO____ONE______FOUR____SIX______ONE__ or gp_EGV__NINE____FOUR____SIX____NINE____TWO______FOUR____SIX______ONE__ or gp_EGW__ONE____ZERO____SEVEN____SIX____SEVEN______FOUR____SIX______ONE__ or gp_EGW__ZERO____EIGHT____SIX____FOUR____TWO______FOUR____SIX______ONE__ or gp_EGW__ZERO____SIX____FOUR____ONE____SEVEN______FOUR____SIX______ONE__ or gp_EGW__ONE____TWO____TWO____NINE____FOUR______FOUR____SIX______ONE__ or gp_EGV__NINE____ONE____FOUR____EIGHT____ZERO______FOUR____SIX______ONE__ or gp_EGV__NINE____SEVEN____ZERO____ONE____THREE______FOUR____SIX______ONE__ or gp_EGV__NINE____ONE____SEVEN____EIGHT____THREE______FOUR____SIX______ONE__ or gp_EGW__ZERO____NINE____TWO____NINE____TWO______FOUR____SIX______ONE__ or gp_EGW__ZERO____ZERO____EIGHT____NINE____NINE______FOUR____SIX______ONE__ or gp_EGW__ZERO____NINE____EIGHT____NINE____SIX______FOUR____SIX______ONE__ or gp_EGW__ZERO____FOUR____NINE____TWO____EIGHT______FOUR____SIX______ONE__ or gp_EGW__ZERO____SEVEN____TWO____EIGHT____ONE______FOUR____SIX______ONE__ or gp_EGW__ONE____THREE____SIX____SIX____THREE______FOUR____SIX______ONE__ or gp_EGW__ONE____FIVE____ZERO____NINE____THREE______FOUR____SIX______ONE__ or gp_EGW__ZERO____SEVEN____TWO____EIGHT____TWO______FOUR____SIX______ONE__ or gp_EGW__ZERO____ZERO____TWO____FIVE____SEVEN______FOUR____SIX______ONE__ or gp_EGV__NINE____THREE____FIVE____ONE____FOUR______FOUR____SIX______ONE__ or gp_EGV__NINE____THREE____NINE____FIVE____THREE______FOUR____SIX______ONE__ or gp_EGV__NINE____SIX____ONE____EIGHT____THREE______FOUR____SIX______ONE__ or gp_EGW__ZERO____ONE____THREE____TWO____EIGHT______FOUR____SIX______ONE__ or gp_EGW__ZERO____SEVEN____EIGHT____FIVE____ONE______FOUR____SIX______ONE__ or gp_EGW__ZERO____SEVEN____FIVE____SIX____ZERO______FOUR____SIX______ONE__ or gp_EGW__ONE____TWO____THREE____SEVEN____THREE______FOUR____SIX______ONE__ or gp_EGV__NINE____NINE____ONE____SEVEN____TWO______FOUR____SIX______ONE__ or gp_EGW__ZERO____TWO____SEVEN____FOUR____SIX______FOUR____SIX______ONE__ or gp_EGW__ZERO____EIGHT____SIX____NINE____FIVE______FOUR____SIX______ONE__ or gp_EGW__ZERO____SIX____TWO____TWO____FOUR______FOUR____SIX______ONE__ or gp_EGW__ONE____ZERO____EIGHT____THREE____SEVEN______FOUR____SIX______ONE__ or gp_EGW__ZERO____FOUR____SEVEN____FIVE____FOUR______FOUR____SIX______ONE__ or gp_EGW__ZERO____THREE____THREE____SEVEN____ZERO______FOUR____SIX______ONE__ or gp_EGW__ONE____ONE____SIX____NINE____ONE______FOUR____SIX______ONE__ or gp_EGV__NINE____THREE____ZERO____SIX____TWO______FOUR____SIX______ONE__ or gp_EGW__ZERO____SIX____EIGHT____SEVEN____FOUR______FOUR____SIX______ONE__ or gp_EGV__NINE____TWO____NINE____EIGHT____THREE______FOUR____SIX______ONE__ or gp_EGV__NINE____FOUR____ZERO____TWO____FOUR______FOUR____SIX______ONE__ or gp_EGW__ONE____ZERO____EIGHT____FIVE____SEVEN______FOUR____SIX______ONE__ or gp_EGV__NINE____SEVEN____FOUR____FIVE____ZERO______FOUR____SIX______ONE__ or gp_EGW__ZERO____EIGHT____THREE____ZERO____EIGHT______FOUR____SIX______ONE__ or gp_EGV__NINE____SEVEN____EIGHT____SEVEN____SEVEN______FOUR____SIX______ONE__ or gp_EGW__ZERO____ZERO____EIGHT____ONE____ONE______FOUR____SIX______ONE__ or gp_EGW__ONE____FOUR____FIVE____SIX____NINE______FOUR____SIX______ONE__ or gp_EGW__ONE____THREE____FIVE____TWO____EIGHT______FOUR____SIX______ONE__ or gp_EGV__NINE____ONE____EIGHT____TWO____SEVEN______FOUR____SIX______ONE__ or gp_EGW__ONE____FIVE____ONE____ONE____EIGHT______FOUR____SIX______ONE__ or gp_EGV__NINE____SEVEN____TWO____TWO____NINE______FOUR____SIX______ONE__ or gp_EGW__ZERO____SEVEN____ZERO____FIVE____FOUR______FOUR____SIX______ONE__ or gp_EGV__NINE____FIVE____TWO____SIX____THREE______FOUR____SIX______ONE__ or gp_EGV__NINE____TWO____FOUR____EIGHT____TWO______FOUR____SIX______ONE__ or gp_EGV__NINE____ONE____EIGHT____SIX____ONE______FOUR____SIX______ONE__ or gp_EGV__NINE____ONE____EIGHT____THREE____ONE______FOUR____SIX______ONE__ or gp_EGW__ZERO____FOUR____FIVE____TWO____NINE______FOUR____SIX______ONE__ or gp_EGW__ONE____ONE____TWO____ONE____TWO______FOUR____SIX______ONE__ or gp_EGV__NINE____SEVEN____ZERO____ONE____TWO______FOUR____SIX______ONE__ or gp_EGV__NINE____THREE____ONE____ZERO____FIVE______FOUR____SIX______ONE__ or gp_EGW__ZERO____SIX____NINE____THREE____NINE______FOUR____SIX______ONE__ or gp_EGV__NINE____TWO____ZERO____FIVE____ZERO______FOUR____SIX______ONE__ or gp_EGW__ONE____ZERO____SEVEN____THREE____NINE______FOUR____SIX______ONE__ or gp_EGV__NINE____FIVE____TWO____SEVEN____ZERO______FOUR____SIX______ONE__ or gp_EGW__ZERO____FOUR____TWO____FOUR____SEVEN______FOUR____SIX______ONE__ or gp_EGV__NINE____SEVEN____FOUR____TWO____SIX______FOUR____SIX______ONE__ or gp_EGV__NINE____SEVEN____THREE____NINE____SEVEN______FOUR____SIX______ONE__ or gp_EGV__NINE____NINE____THREE____EIGHT____SEVEN______FOUR____SIX______ONE__ or gp_EGV__NINE____NINE____ONE____FIVE____EIGHT______FOUR____SIX______ONE__ or gp_EGV__NINE____NINE____SEVEN____ZERO____EIGHT______FOUR____SIX______ONE__ or gp_EGV__NINE____FOUR____EIGHT____SEVEN____NINE______FOUR____SIX______ONE__ or gp_EGW__ZERO____ZERO____FOUR____EIGHT____FIVE______FOUR____SIX______ONE__ or gp_EGW__ONE____FOUR____FIVE____SIX____ZERO______FOUR____SIX______ONE__ or gp_EGW__ZERO____THREE____SIX____FOUR____ONE______FOUR____SIX______ONE__ or gp_EGV__NINE____NINE____FOUR____THREE____FOUR______FOUR____SIX______ONE__ or gp_EGV__NINE____FIVE____SEVEN____NINE____SEVEN______FOUR____SIX______ONE__ or gp_EGV__NINE____FIVE____ZERO____ZERO____SIX______FOUR____SIX______ONE__ or gp_EGW__ONE____THREE____THREE____EIGHT____ZERO______FOUR____SIX______ONE__ or gp_EGW__ZERO____NINE____THREE____ONE____FOUR______FOUR____SIX______ONE__ or gp_EGW__ONE____ONE____ZERO____FOUR____SEVEN______FOUR____SIX______ONE__ or gp_EGW__ZERO____FOUR____ONE____ONE____ZERO______FOUR____SIX______ONE__ or gp_EGW__ZERO____EIGHT____FOUR____ZERO____THREE______FOUR____SIX______ONE__ or gp_EGW__ZERO____THREE____SEVEN____ONE____SEVEN______FOUR____SIX______ONE__ or gp_EGW__ZERO____TWO____SEVEN____NINE____ONE______FOUR____SIX______ONE__ or gp_EGW__ZERO____ONE____NINE____ZERO____ONE______FOUR____SIX______ONE__ or gp_EGW__ZERO____TWO____NINE____ZERO____EIGHT______FOUR____SIX______ONE__ or gp_EGV__NINE____TWO____NINE____NINE____THREE______FOUR____SIX______ONE__ or gp_EGW__ONE____TWO____EIGHT____THREE____ONE______FOUR____SIX______ONE__ or gp_EGW__ZERO____NINE____SEVEN____FIVE____ZERO______FOUR____SIX______ONE__ or gp_EGW__ZERO____SIX____THREE____TWO____FOUR______FOUR____SIX______ONE__ or gp_EGW__ZERO____NINE____FOUR____SIX____SIX______FOUR____SIX______ONE__ or gp_EGV__NINE____ONE____EIGHT____EIGHT____FIVE______FOUR____SIX______ONE__ or gp_EGV__NINE____SIX____FIVE____THREE____FOUR______FOUR____SIX______ONE__ or gp_EGV__NINE____SIX____FIVE____SIX____ONE______FOUR____SIX______ONE__ or gp_EGV__NINE____FIVE____SEVEN____FIVE____NINE______FOUR____SIX______ONE__ or gp_EGV__NINE____NINE____SEVEN____TWO____NINE______FOUR____SIX______ONE__ or gp_EGV__NINE____ONE____EIGHT____EIGHT____THREE______FOUR____SIX______ONE__ or gp_EGV__NINE____ONE____FOUR____SIX____EIGHT______FOUR____SIX______ONE__ or gp_EGV__NINE____FOUR____EIGHT____EIGHT____FIVE______FOUR____SIX______ONE__ or gp_EGV__NINE____NINE____TWO____ONE____NINE______FOUR____SIX______ONE__ or gp_EGW__ZERO____SIX____EIGHT____SEVEN____ZERO______FOUR____SIX______ONE__ or gp_EGW__ONE____THREE____ZERO____THREE____EIGHT______FOUR____SIX______ONE__ or gp_EGW__ONE____TWO____TWO____EIGHT____THREE______FOUR____SIX______ONE__ or gp_EGW__ZERO____TWO____NINE____ZERO____FOUR______FOUR____SIX______ONE__ or gp_EGV__NINE____TWO____ZERO____THREE____SIX______FOUR____SIX______ONE__ or gp_EGV__NINE____FIVE____ZERO____ZERO____FIVE______FOUR____SIX______ONE__ or gp_EGW__ZERO____FOUR____THREE____FOUR____THREE______FOUR____SIX______ONE__ or gp_EGV__NINE____SEVEN____ZERO____FOUR____FIVE______FOUR____SIX______ONE__ or gp_EGW__ONE____ONE____SEVEN____EIGHT____FIVE______FOUR____SIX______ONE__ or gp_EGW__ONE____FOUR____SIX____ONE____FOUR______FOUR____SIX______ONE__ or gp_EGV__NINE____FIVE____SEVEN____ZERO____SEVEN______FOUR____SIX______ONE__ or gp_EGV__NINE____NINE____ZERO____ONE____FOUR______FOUR____SIX______ONE__ or gp_EGW__ONE____ONE____THREE____ZERO____TWO______FOUR____SIX______ONE__ or gp_EGW__ONE____ZERO____FIVE____SEVEN____SIX______FOUR____SIX______ONE__ or gp_EGW__ZERO____SIX____THREE____NINE____NINE______FOUR____SIX______ONE__ or gp_EGW__ZERO____ONE____TWO____EIGHT____EIGHT______FOUR____SIX______ONE__ or gp_EGV__NINE____FIVE____TWO____NINE____EIGHT______FOUR____SIX______ONE__ or gp_EGW__ZERO____FOUR____SEVEN____FOUR____SIX______FOUR____SIX______ONE__ or gp_EGV__NINE____SIX____SEVEN____SIX____ZERO______FOUR____SIX______ONE__ or gp_EGV__NINE____SIX____FOUR____SIX____FIVE______FOUR____SIX______ONE__ or gp_EGV__NINE____ONE____TWO____FOUR____ONE______FOUR____SIX______ONE__ or gp_EGV__NINE____SEVEN____TWO____NINE____NINE______FOUR____SIX______ONE__ or gp_EGV__NINE____FOUR____THREE____NINE____ONE______FOUR____SIX______ONE__ or gp_EGW__ZERO____TWO____TWO____ZERO____ZERO______FOUR____SIX______ONE__ or gp_EGW__ZERO____SEVEN____TWO____SIX____ZERO______FOUR____SIX______ONE__ or gp_EGW__ONE____THREE____FOUR____FOUR____TWO______FOUR____SIX______ONE__ or gp_EGW__ONE____FIVE____TWO____TWO____THREE______FOUR____SIX______ONE__ or gp_EGV__NINE____EIGHT____FIVE____TWO____EIGHT______FOUR____SIX______ONE__ or gp_EGV__NINE____THREE____TWO____TWO____NINE______FOUR____SIX______ONE__ or gp_EGV__NINE____NINE____TWO____FIVE____FOUR______FOUR____SIX______ONE__ or gp_EGW__ONE____TWO____SIX____EIGHT____ZERO______FOUR____SIX______ONE__ or gp_EGV__NINE____FOUR____TWO____FIVE____FIVE______FOUR____SIX______ONE__ or gp_EGW__ONE____FOUR____SEVEN____ONE____TWO______FOUR____SIX______ONE__ or gp_EGV__NINE____TWO____THREE____EIGHT____FIVE______FOUR____SIX______ONE__ or gp_EGV__NINE____NINE____NINE____ZERO____THREE______FOUR____SIX______ONE__ or gp_EGW__ONE____FOUR____SEVEN____EIGHT____NINE______FOUR____SIX______ONE__ or gp_EGW__ZERO____SEVEN____ONE____EIGHT____THREE______FOUR____SIX______ONE__ or gp_EGV__NINE____EIGHT____FIVE____FOUR____THREE______FOUR____SIX______ONE__ or gp_EGW__ZERO____TWO____ONE____TWO____TWO______FOUR____SIX______ONE__ or gp_EGW__ONE____ONE____ONE____SIX____ZERO______FOUR____SIX______ONE__ or gp_EGV__NINE____SIX____FIVE____EIGHT____THREE______FOUR____SIX______ONE__ or gp_EGV__NINE____FIVE____THREE____TWO____EIGHT______FOUR____SIX______ONE__ or gp_EGW__ONE____TWO____SIX____THREE____NINE______FOUR____SIX______ONE__ or gp_EGW__ONE____THREE____THREE____ZERO____EIGHT______FOUR____SIX______ONE__ or gp_EGV__NINE____TWO____ZERO____ZERO____FOUR______FOUR____SIX______ONE__ or gp_EGW__ZERO____TWO____FIVE____THREE____TWO______FOUR____SIX______ONE__ or gp_EGV__NINE____EIGHT____TWO____SIX____SIX______FOUR____SIX______ONE__ or gp_EGV__NINE____TWO____NINE____NINE____ONE______FOUR____SIX______ONE__ or gp_EGV__NINE____FOUR____SIX____ONE____NINE______FOUR____SIX______ONE__ or gp_EGV__NINE____EIGHT____SIX____TWO____EIGHT______FOUR____SIX______ONE__ or gp_EGW__ZERO____ZERO____FIVE____FOUR____SIX______FOUR____SIX______ONE__ or gp_EGV__NINE____SIX____NINE____TWO____ZERO______FOUR____SIX______ONE__ or gp_EGW__ZERO____FIVE____SIX____THREE____THREE______FOUR____SIX______ONE__ or gp_EGV__NINE____SIX____ZERO____SEVEN____FOUR______FOUR____SIX______ONE__ or gp_EGW__ZERO____SIX____NINE____TWO____FOUR______FOUR____SIX______ONE__ or gp_EGV__NINE____THREE____TWO____SEVEN____EIGHT______FOUR____SIX______ONE__ or gp_EGW__ZERO____SIX____THREE____EIGHT____TWO______FOUR____SIX______ONE__ or gp_EGW__ONE____ZERO____THREE____FOUR____THREE______FOUR____SIX______ONE__ or gp_EGV__NINE____TWO____THREE____TWO____ONE______FOUR____SIX______ONE__ or gp_EGV__NINE____SEVEN____FIVE____EIGHT____SEVEN______FOUR____SIX______ONE__ or gp_EGW__ZERO____FOUR____TWO____SIX____THREE______FOUR____SIX______ONE__ or gp_EGW__ZERO____SIX____NINE____ZERO____FIVE______FOUR____SIX______ONE__ or gp_EGV__NINE____SEVEN____SEVEN____NINE____EIGHT______FOUR____SIX______ONE__ or gp_EGW__ONE____TWO____ZERO____EIGHT____ONE______FOUR____SIX______ONE__ or gp_EGW__ONE____FIVE____THREE____ZERO____NINE______FOUR____SIX______ONE__ or gp_EGV__NINE____FIVE____SIX____FOUR____ZERO______FOUR____SIX______ONE__ or gp_EGW__ONE____ONE____ONE____THREE____FOUR______FOUR____SIX______ONE__ or gp_EGW__ONE____FOUR____SIX____ZERO____SIX______FOUR____SIX______ONE__ or gp_EGV__NINE____ONE____THREE____SIX____ONE______FOUR____SIX______ONE__ or gp_EGW__ONE____ZERO____NINE____EIGHT____NINE______FOUR____SIX______ONE__ or gp_EGW__ZERO____NINE____ZERO____EIGHT____TWO______FOUR____SIX______ONE__ or gp_EGV__NINE____FIVE____TWO____SEVEN____EIGHT______FOUR____SIX______ONE__ or gp_EGV__NINE____SEVEN____THREE____ONE____NINE______FOUR____SIX______ONE__ or gp_EGW__ONE____ONE____ZERO____NINE____SIX______FOUR____SIX______ONE__ or gp_EGW__ONE____ZERO____SEVEN____THREE____FIVE______FOUR____SIX______ONE__ or gp_EGV__NINE____SIX____EIGHT____SIX____NINE______FOUR____SIX______ONE__ or gp_EGW__ONE____TWO____FOUR____TWO____SIX______FOUR____SIX______ONE__ or gp_EGV__NINE____EIGHT____SIX____TWO____FIVE______FOUR____SIX______ONE__ or gp_EGW__ZERO____FOUR____EIGHT____FIVE____TWO______FOUR____SIX______ONE__ or gp_EGW__ZERO____SEVEN____EIGHT____FIVE____SEVEN______FOUR____SIX______ONE__ or gp_EGV__NINE____ONE____EIGHT____ZERO____ZERO______FOUR____SIX______ONE__ or gp_EGW__ZERO____EIGHT____TWO____ONE____NINE______FOUR____SIX______ONE__ or gp_EGV__NINE____FIVE____ZERO____SEVEN____THREE______FOUR____SIX______ONE__ or gp_EGW__ZERO____SEVEN____FIVE____TWO____SEVEN______FOUR____SIX______ONE__ or gp_EGV__NINE____EIGHT____TWO____SEVEN____SIX______FOUR____SIX______ONE__ or gp_EGV__NINE____SIX____FOUR____SEVEN____ONE______FOUR____SIX______ONE__ or gp_EGV__NINE____EIGHT____EIGHT____SIX____NINE______FOUR____SIX______ONE__ or gp_EGW__ZERO____SEVEN____TWO____SIX____SEVEN______FOUR____SIX______ONE__ or gp_EGV__NINE____FOUR____THREE____NINE____SIX______FOUR____SIX______ONE__ or gp_EGV__NINE____SIX____THREE____FIVE____TWO______FOUR____SIX______ONE__ or gp_EGW__ONE____ONE____TWO____SEVEN____EIGHT______FOUR____SIX______ONE__ or gp_EGV__NINE____ONE____ONE____FIVE____ZERO______FOUR____SIX______ONE__ or gp_EGW__ZERO____ZERO____FIVE____NINE____EIGHT______FOUR____SIX______ONE__ or gp_EGW__ZERO____SIX____TWO____ONE____NINE______FOUR____SIX______ONE__ or gp_EGV__NINE____SEVEN____THREE____NINE____ONE______FOUR____SIX______ONE__ or gp_EGV__NINE____SIX____FOUR____TWO____EIGHT______FOUR____SIX______ONE__ or gp_EGW__ONE____ONE____EIGHT____NINE____EIGHT______FOUR____SIX______ONE__ or gp_EGW__ZERO____ONE____THREE____FOUR____FOUR______FOUR____SIX______ONE__ or gp_EGW__ONE____THREE____FOUR____NINE____TWO______FOUR____SIX______ONE__ or gp_EGV__NINE____FOUR____NINE____THREE____FOUR______FOUR____SIX______ONE__ or gp_EGW__ZERO____EIGHT____SEVEN____FIVE____TWO______FOUR____SIX______ONE__ or gp_EGV__NINE____THREE____TWO____EIGHT____ONE______FOUR____SIX______ONE__ or gp_EGV__NINE____NINE____FIVE____EIGHT____NINE______FOUR____SIX______ONE__ or gp_EGV__NINE____THREE____FOUR____FOUR____THREE______FOUR____SIX______ONE__ or gp_EGV__NINE____SEVEN____FOUR____NINE____SEVEN______FOUR____SIX______ONE__ or gp_EGW__ZERO____EIGHT____ONE____NINE____THREE______FOUR____SIX______ONE__ or gp_EGW__ONE____ZERO____THREE____ZERO____ONE______FOUR____SIX______ONE__ or gp_EGV__NINE____SEVEN____FIVE____EIGHT____THREE______FOUR____SIX______ONE__ or gp_EGW__ZERO____THREE____ONE____ONE____ZERO______FOUR____SIX______ONE__ or gp_EGW__ZERO____TWO____THREE____TWO____ZERO______FOUR____SIX______ONE__ or gp_EGW__ONE____THREE____EIGHT____FOUR____THREE______FOUR____SIX______ONE__ or gp_EGW__ONE____TWO____FIVE____ONE____FOUR______FOUR____SIX______ONE__ or gp_EGW__ZERO____EIGHT____FIVE____THREE____THREE______FOUR____SIX______ONE__ or gp_EGV__NINE____SEVEN____FOUR____ZERO____ONE______FOUR____SIX______ONE__ or gp_EGW__ONE____ZERO____SEVEN____ONE____EIGHT______FOUR____SIX______ONE__ or gp_EGW__ZERO____ZERO____SIX____EIGHT____THREE______FOUR____SIX______ONE__ or gp_EGW__ZERO____NINE____TWO____SIX____NINE______FOUR____SIX______ONE__ or gp_EGV__NINE____ONE____FOUR____FIVE____SIX______FOUR____SIX______ONE__ or gp_EGV__NINE____SEVEN____NINE____ZERO____THREE______FOUR____SIX______ONE__ or gp_EGV__NINE____EIGHT____FOUR____SEVEN____FOUR______FOUR____SIX______ONE__ or gp_EGW__ZERO____EIGHT____ZERO____THREE____ONE______FOUR____SIX______ONE__ or gp_EGW__ZERO____SEVEN____ONE____FOUR____ONE______FOUR____SIX______ONE__ or gp_EGW__ONE____ONE____THREE____ZERO____ONE______FOUR____SIX______ONE__ or gp_EGV__NINE____FIVE____SIX____FIVE____EIGHT______FOUR____SIX______ONE__ or gp_EGW__ZERO____FIVE____FIVE____ZERO____THREE______FOUR____SIX______ONE__ or gp_EGV__NINE____ONE____SIX____SEVEN____NINE______FOUR____SIX______ONE__ or gp_EGW__ONE____THREE____SIX____NINE____ZERO______FOUR____SIX______ONE__ or gp_EGW__ZERO____ONE____TWO____THREE____SIX______FOUR____SIX______ONE__ or gp_EGW__ONE____TWO____SIX____FIVE____FOUR______FOUR____SIX______ONE__ or gp_EGW__ZERO____EIGHT____FOUR____THREE____FOUR______FOUR____SIX______ONE__ or gp_EGV__NINE____THREE____FOUR____ZERO____ONE______FOUR____SIX______ONE__ or gp_EGV__NINE____FIVE____FIVE____TWO____EIGHT______FOUR____SIX______ONE__ or gp_EGV__NINE____THREE____TWO____FOUR____ZERO______FOUR____SIX______ONE__ or gp_EGV__NINE____ONE____FOUR____ZERO____FOUR______FOUR____SIX______ONE__ or gp_EGW__ONE____TWO____FOUR____NINE____ZERO______FOUR____SIX______ONE__ or gp_EGW__ZERO____THREE____TWO____SIX____SEVEN______FOUR____SIX______ONE__ or gp_EGW__ONE____FOUR____TWO____SEVEN____ONE______FOUR____SIX______ONE__ or gp_EGW__ZERO____NINE____ONE____TWO____EIGHT______FOUR____SIX______ONE__ or gp_EGW__ZERO____FIVE____ONE____SEVEN____NINE______FOUR____SIX______ONE__ or gp_EGV__NINE____THREE____EIGHT____SIX____ZERO______FOUR____SIX______ONE__ or gp_EGW__ZERO____NINE____FOUR____SEVEN____EIGHT______FOUR____SIX______ONE__ or gp_EGW__ZERO____ONE____SIX____EIGHT____FIVE______FOUR____SIX______ONE__ or gp_EGW__ONE____ZERO____FOUR____FIVE____NINE______FOUR____SIX______ONE__ or gp_EGW__ZERO____SIX____ZERO____SIX____FIVE______FOUR____SIX______ONE__ or gp_EGW__ZERO____ZERO____ZERO____FOUR____NINE______FOUR____SIX______ONE__ or gp_EGV__NINE____NINE____EIGHT____SEVEN____FOUR______FOUR____SIX______ONE__ or gp_EGW__ZERO____NINE____ONE____ZERO____EIGHT______FOUR____SIX______ONE__ or gp_EGW__ZERO____EIGHT____TWO____THREE____FIVE______FOUR____SIX______ONE__ or gp_EGW__ZERO____THREE____NINE____EIGHT____FIVE______FOUR____SIX______ONE__ or gp_EGW__ZERO____THREE____ONE____FOUR____SIX______FOUR____SIX______ONE__ or gp_EGW__ZERO____ONE____NINE____FOUR____SEVEN______FOUR____SIX______ONE__ or gp_EGW__ONE____ONE____ONE____ONE____SEVEN______FOUR____SIX______ONE__ or gp_EGV__NINE____EIGHT____SIX____TWO____SEVEN______FOUR____SIX______ONE__ or gp_EGV__NINE____EIGHT____TWO____SEVEN____SEVEN______FOUR____SIX______ONE__ or gp_EGV__NINE____THREE____NINE____FOUR____FIVE______FOUR____SIX______ONE__ or gp_EGW__ONE____FIVE____ONE____TWO____EIGHT______FOUR____SIX______ONE__ or gp_EGW__ZERO____SIX____THREE____EIGHT____THREE______FOUR____SIX______ONE__ or gp_EGV__NINE____SIX____SIX____TWO____NINE______FOUR____SIX______ONE__ or gp_EGW__ZERO____THREE____FOUR____NINE____TWO______FOUR____SIX______ONE__ or gp_EGV__NINE____FOUR____NINE____TWO____EIGHT______FOUR____SIX______ONE__ or gp_EGW__ONE____ONE____SEVEN____NINE____TWO______FOUR____SIX______ONE__ or gp_EGW__ONE____ONE____FOUR____THREE____NINE______FOUR____SIX______ONE__ or gp_EGW__ZERO____SEVEN____SIX____ONE____SIX______FOUR____SIX______ONE__ or gp_EGV__NINE____SIX____ONE____SEVEN____ONE______FOUR____SIX______ONE__ or gp_EGW__ONE____ONE____FOUR____THREE____ZERO______FOUR____SIX______ONE__ or gp_EGW__ZERO____FOUR____EIGHT____FIVE____THREE______FOUR____SIX______ONE__ or gp_EGW__ZERO____FIVE____THREE____FOUR____ONE______FOUR____SIX______ONE__ or gp_EGW__ONE____TWO____SEVEN____NINE____FOUR______FOUR____SIX______ONE__ or gp_EGV__NINE____NINE____TWO____FIVE____FIVE______FOUR____SIX______ONE__ or gp_EGV__NINE____FOUR____ZERO____SIX____FOUR______FOUR____SIX______ONE__ or gp_EGW__ONE____FOUR____SIX____FOUR____SIX______FOUR____SIX______ONE__ or gp_EGW__ZERO____ZERO____SEVEN____ONE____TWO______FOUR____SIX______ONE__ or gp_EGW__ZERO____TWO____TWO____FOUR____EIGHT______FOUR____SIX______ONE__ or gp_EGW__ZERO____ONE____TWO____ZERO____TWO______FOUR____SIX______ONE__ or gp_EGW__ONE____TWO____THREE____SIX____ONE______FOUR____SIX______ONE__ or gp_EGW__ONE____THREE____FOUR____NINE____FOUR______FOUR____SIX______ONE__ or gp_EGV__NINE____FOUR____FIVE____SEVEN____SEVEN______FOUR____SIX______ONE__ or gp_EGW__ZERO____ZERO____FIVE____SEVEN____ONE______FOUR____SIX______ONE__ or gp_EGV__NINE____SEVEN____FOUR____TWO____NINE______FOUR____SIX______ONE__ or gp_EGW__ZERO____THREE____ONE____NINE____THREE______FOUR____SIX______ONE__ or gp_EGW__ZERO____EIGHT____FOUR____EIGHT____ZERO______FOUR____SIX______ONE__ or gp_EGW__ONE____FIVE____ZERO____FIVE____NINE______FOUR____SIX______ONE__ or gp_EGW__ZERO____ZERO____TWO____FIVE____FIVE______FOUR____SIX______ONE__ or gp_EGW__ONE____ZERO____ZERO____FIVE____THREE______FOUR____SIX______ONE__ or gp_EGV__NINE____SIX____SIX____TWO____ONE______FOUR____SIX______ONE__ or gp_EGW__ONE____THREE____THREE____SIX____THREE______FOUR____SIX______ONE__ or gp_EGW__ONE____TWO____THREE____TWO____ZERO______FOUR____SIX______ONE__ or gp_EGV__NINE____THREE____ONE____ZERO____FOUR______FOUR____SIX______ONE__ or gp_EGW__ZERO____SEVEN____EIGHT____ONE____SIX______FOUR____SIX______ONE__ or gp_EGV__NINE____TWO____FIVE____SEVEN____TWO______FOUR____SIX______ONE__ or gp_EGV__NINE____THREE____TWO____ZERO____SEVEN______FOUR____SIX______ONE__ or gp_EGV__NINE____SEVEN____FIVE____FOUR____THREE______FOUR____SIX______ONE__ or gp_EGV__NINE____SIX____ZERO____TWO____ONE______FOUR____SIX______ONE__ or gp_EGW__ONE____THREE____FIVE____NINE____ZERO______FOUR____SIX______ONE__ or gp_EGV__NINE____TWO____NINE____ZERO____FOUR______FOUR____SIX______ONE__ or gp_EGV__NINE____ONE____FIVE____THREE____THREE______FOUR____SIX______ONE__ or gp_EGW__ZERO____SIX____SEVEN____NINE____THREE______FOUR____SIX______ONE__ or gp_EGW__ZERO____THREE____THREE____SIX____FOUR______FOUR____SIX______ONE__ or gp_EGW__ONE____TWO____NINE____SIX____TWO______FOUR____SIX______ONE__ or gp_EGV__NINE____THREE____SEVEN____TWO____EIGHT______FOUR____SIX______ONE__ or gp_EGV__NINE____TWO____ONE____ONE____THREE______FOUR____SIX______ONE__ or gp_EGV__NINE____THREE____THREE____FIVE____THREE______FOUR____SIX______ONE__ or gp_EGV__NINE____EIGHT____ONE____ONE____SEVEN______FOUR____SIX______ONE__ or gp_EGW__ZERO____TWO____SIX____SIX____NINE______FOUR____SIX______ONE__ or gp_EGW__ONE____ONE____EIGHT____TWO____ZERO______FOUR____SIX______ONE__ or gp_EGW__ZERO____ONE____FOUR____THREE____FIVE______FOUR____SIX______ONE__ or gp_EGV__NINE____SIX____SIX____THREE____EIGHT______FOUR____SIX______ONE__ or gp_EGW__ZERO____FIVE____SIX____THREE____NINE______FOUR____SIX______ONE__ or gp_EGW__ZERO____FOUR____THREE____TWO____EIGHT______FOUR____SIX______ONE__ or gp_EGW__ONE____ONE____ZERO____EIGHT____FOUR______FOUR____SIX______ONE__ or gp_EGV__NINE____TWO____SIX____SIX____FIVE______FOUR____SIX______ONE__ or gp_EGV__NINE____SIX____TWO____FOUR____TWO______FOUR____SIX______ONE__ or gp_EGW__ZERO____SIX____SIX____SEVEN____ZERO______FOUR____SIX______ONE__ or gp_EGW__ZERO____NINE____ZERO____THREE____THREE______FOUR____SIX______ONE__ or gp_EGW__ZERO____SEVEN____FOUR____FOUR____EIGHT______FOUR____SIX______ONE__

Subsystem: UTP and CTP dephosphorylation I